One subsystem of Path2Models BMID000000142214, a genome-scale metabolic model of Vibrio cholerae serotype O1 (strain ATCC 39541 / Ogawa 395 / O395): 41 reactions and 77 genes.
The model assigns no subsystems; reactions are grouped by the KEGG pathway of their KEGG reaction, so a group may be only a fragment of its pathway. Arrows are two-way because the pipeline did not curate directions.

1. GDP-mannose 4,6-hydro-lyase (GDP-4-dehydro-6-deoxy-D-mannose-forming), EC 4.2.1.47
   H2O + GDP-4-dehydro-6-deoxy-alpha-D-mannose(2-) ⇌ GDP-alpha-D-mannose  (intracellular)
   Genes: VC395_0275 or MetaCyc_GI4W_2646_MONOMER
   KEGG R00888

2. GTP:alpha-D-mannose-1-phosphate guanylyltransferase, EC 2.7.7.13
   H(+) + GTP + alpha-D-mannose 1-phosphate(2-) ⇌ diphosphate(3-) + GDP-alpha-D-mannose  (intracellular)
   Genes: VC395_0273 or MetaCyc_GI4W_2644_MONOMER
   KEGG R00885

3. GDP:D-mannose-1-phosphate guanylyltransferase, EC 2.7.7.22
   H(+) + GDP-alpha-D-mannose + phosphate ⇌ H(+) + GDP(2-) + alpha-D-mannose 1-phosphate(2-)  (intracellular)
   Genes: VC395_0273 or MetaCyc_GI4W_2644_MONOMER
   KEGG R00883

4. D-mannose 6-phosphate 1,6-phosphomutase, EC 5.4.2.8
   alpha-D-mannose 1-phosphate(2-) ⇌ D-mannopyranose 6-phosphate(2-)  (intracellular)
   Genes: VC395_0274 or VC395_A1064 or MetaCyc_GI4W_3065_MONOMER or MetaCyc_GI4W_249_MONOMER or MetaCyc_GI4W_2645_MONOMER
   KEGG R01818

5. D-mannose-6-phosphate aldose-ketose-isomerase, EC 5.3.1.8
   beta-D-fructofuranose 6-phosphate(2-) ⇌ D-mannopyranose 6-phosphate(2-)  (intracellular)
   Genes: VC395_0273 or VC395_0298 or VC395_1942 or MetaCyc_GI4W_1509_MONOMER or MetaCyc_GI4W_2670_MONOMER
   KEGG R00772, R01819

6. UTP:alpha-D-glucose-1-phosphate uridylyltransferase, EC 2.7.7.9
   H(+) + diphosphate(3-) + UDP-D-glucose(2-) ⇌ H(+) + UTP (3-) + alpha-D-glucose 1-phosphate(2-)  (intracellular)
   Genes: VC395_0439 or MetaCyc_GI4W_2808_MONOMER
   KEGG R00289

7. alpha-D-Glucose 1-phosphate 1,6-phosphomutase, EC 5.4.2.10, 5.4.2.2, 5.4.2.5, 5.4.2.6, 5.4.2.8
   alpha-D-glucose 6-phosphate(2-) ⇌ alpha-D-glucose 1-phosphate(2-)  (intracellular)
   Genes: VC395_2210 or MetaCyc_GI4W_249_MONOMER or MetaCyc_GI4W_1764_MONOMER
   KEGG R00959

8. UDP-glucose:alpha-D-galactose-1-phosphate uridylyltransferase, EC 2.7.7.12
   alpha-D-galactose 1-phosphate(2-) + UDP-D-glucose(2-) ⇌ alpha-D-glucose 1-phosphate(2-) + UDP-alpha-D-galactose  (intracellular)
   Genes: VC395_1712 or MetaCyc_GI4W_1288_MONOMER
   KEGG R00955

9. ATP:alpha-D-glucose-1-phosphate adenylyltransferase, EC 2.7.7.27
   H(+) + ATP + alpha-D-glucose 1-phosphate(2-) ⇌ diphosphate(3-) + ADP-D-glucose  (intracellular)
   Genes: VC395_1844 or VC395_A0613 or MetaCyc_GI4W_1418_MONOMER or MetaCyc_GI4W_3500_MONOMER
   KEGG R00948

10. UTP:N-acetyl-alpha-D-glucosamine-1-phosphate uridylyltransferase, EC 2.7.7.23
   H(+) + diphosphate(3-) + UDP-N-acetyl-alpha-D-glucosamine(2-) ⇌ H(+) + UTP (3-) + N-acetyl-alpha-D-glucosamine 1-phosphate(2-)  (intracellular)
   Genes: VC395_0193 or MetaCyc_GI4W_2567_MONOMER
   KEGG R00416

11. Acetyl-CoA:D-glucosamine-1-phosphate N-acetyltransferase, EC 2.3.1.157
   H(+) + CoA + N-acetyl-alpha-D-glucosamine 1-phosphate(2-) ⇌ acetyl-CoA(4-) + alpha-D-glucosamine 1-phosphate(1-)  (intracellular)
   Genes: VC395_0193 or MetaCyc_GI4W_2567_MONOMER
   KEGG R05332

12. acetyl-CoA:D-glucosamine-6-phosphate N-acetyltransferase, EC 2.3.1.4
   H(+) + CoA + N-acetyl-D-glucosamine 6-phosphate ⇌ acetyl-CoA(4-) + 2-ammonio-2-deoxy-D-glucopyranose 6-phosphate(1-)  (intracellular)
   Genes: VC395_1009 or VC395_1897
   KEGG R02058

13. L-glutamine:D-fructose-6-phosphate isomerase (deaminating), EC 2.6.1.16
   L-glutamine zwitterion + beta-D-fructofuranose 6-phosphate(2-) ⇌ 2-ammonio-2-deoxy-D-glucopyranose 6-phosphate(1-) + L-glutamate  (intracellular)
   Genes: VC395_0531 or VC395_1628 or VC395_A1048 or MetaCyc_GI4W_157_MONOMER
   KEGG R00768

14. D-glucosamine-6-phosphate aminohydrolase (ketol isomerizing), EC 3.5.99.6
   H2O + 2-ammonio-2-deoxy-D-glucopyranose 6-phosphate(1-) ⇌ NH4(+) + beta-D-fructofuranose 6-phosphate(2-)  (intracellular)
   Genes: VC395_A1048 or VC395_1628 or VC395_0531 or MetaCyc_GI4W_3081_MONOMER
   KEGG R00765

15. alpha-D-Glucose 6-phosphate ketol-isomerase, EC 5.3.1.9
   beta-D-fructofuranose 6-phosphate(2-) ⇌ alpha-D-glucose 6-phosphate(2-)  (intracellular)
   Genes: VC395_0417 or MetaCyc_GI4W_2788_MONOMER
   KEGG R02740

16. Protein-N(pai)-phosphohistidine:sugar N(pai)-phosphotransferase, EC 2.7.1.69
   2 H(+) + alpha-D-glucose 6-phosphate(2-) + Protein histidine ⇌ D-glucopyranose + Protein N(pi)-phospho-L-histidine  (intracellular)
   Genes: VC395_0979 or VC395_2128
   KEGG R02738

17. Protein-N(pai)-phosphohistidine:sugar N(pai)-phosphotransferase, EC 2.7.1.69
   2 H(+) + N-acetyl-beta-muramate 6-phosphate + Protein histidine ⇌ N-acetylmuramate + Protein N(pi)-phospho-L-histidine  (intracellular)
   Genes: VC395_0239 or VC395_0979
   KEGG R08559

18. Protein-N(pai)-phosphohistidine:sugar N(pai)-phosphotransferase, EC 2.7.1.69
   2 H(+) + N-acetyl-D-glucosamine 6-phosphate + Protein histidine ⇌ N-acetyl-D-glucosamine + Protein N(pi)-phospho-L-histidine  (intracellular)
   Genes: VC395_1010
   KEGG R05199

19. D-Mannitol:NAD+ 2-oxidoreductase, EC 2.7.1.59
   H(+) + N-acetyl-D-glucosamine 6-phosphate + ADP ⇌ N-acetyl-D-glucosamine + ATP  (intracellular)
   Genes: VC395_1650
   KEGG R01201

20. chitobiose N-acetylglucosaminohydrolase, EC 3.2.1.52
   N,N'-diacetylchitobiose + H2O ⇌ 2 N-acetyl-D-glucosamine  (intracellular)
   Genes: VC395_0630 or VC395_0709 or VC395_2333 or MetaCyc_GI4W_251_MONOMER or MetaCyc_GI4W_330_MONOMER or MetaCyc_GI4W_1878_MONOMER
   KEGG R00022, R06141

21. D-Mannitol:NAD+ 2-oxidoreductase, EC 3.2.1.14
   H2O + chitin ⇌ N-acetyl-D-glucosamine + chitin  (intracellular)
   Genes: VC395_2067 or VC395_A0024 or VC395_A0612
   KEGG R01206, R06081

22. [1,4-(N-Acetyl-beta-D-glucosaminyl)]n glycanohydrolase, EC 3.2.1.14
   H2O + chitin ⇌ N-acetyl-D-glucosaminide + chitin  (intracellular)
   Genes: VC395_2067 or VC395_A0024 or VC395_A0612
   KEGG R02334, R06082

23. ATP:D-fructose 6-phosphotransferase, EC 2.7.1.1, 2.7.1.4
   H(+) + ADP + beta-D-fructofuranose 6-phosphate(2-) ⇌ beta-D-fructofuranose + ATP  (intracellular)
   Genes: VC395_0299 or VC395_A0656
   KEGG R00760, R00867

24. N-Acetyl-D-glucosamine-6-phosphate amidohydrolase, EC 3.5.1.25
   H2O + N-acetyl-D-glucosamine 6-phosphate ⇌ acetate + 2-ammonio-2-deoxy-D-glucopyranose 6-phosphate(1-)  (intracellular)
   Genes: VC395_1009 or VC395_1897 or MetaCyc_GI4W_610_MONOMER or MetaCyc_GI4W_1467_MONOMER
   KEGG R02059

25. D-Glucosamine 1-phosphate 1,6-phosphomutase, EC 5.4.2.10, 5.4.2.2
   alpha-D-glucosamine 1-phosphate(1-) ⇌ 2-ammonio-2-deoxy-D-glucopyranose 6-phosphate(1-)  (intracellular)
   Genes: VC395_0656 or MetaCyc_GI4W_277_MONOMER
   KEGG R02060

26. ATP:D-glucosamine 6-phosphotransferase, EC 2.7.1.1, 2.7.1.59, 2.7.1.8
   H(+) + 2-ammonio-2-deoxy-D-glucopyranose 6-phosphate(1-) + ADP ⇌ ATP + 2-ammonio-2-deoxy-D-glucopyranose  (intracellular)
   Genes: MetaCyc_GI4W_252_MONOMER
   KEGG R01961

27. N-Acetyl-D-glucosamine 1-phosphate 1,6-phosphomutase, EC 5.4.2.3
   N-acetyl-D-glucosamine 6-phosphate ⇌ N-acetyl-alpha-D-glucosamine 1-phosphate(2-)  (intracellular)
   KEGG R08193

28. UTP:alpha-D-galactose-1-phosphate uridylyltransferase, EC 2.7.7.10
   H(+) + diphosphate(3-) + UDP-alpha-D-galactose ⇌ H(+) + UTP (3-) + alpha-D-galactose 1-phosphate(2-)  (intracellular)
   Genes: VC395_1712
   KEGG R00502

29. ATP:D-galactose 1-phosphotransferase, EC 2.7.1.6
   H(+) + alpha-D-galactose 1-phosphate(2-) + ADP ⇌ ATP + D-galactopyranose  (intracellular)
   Genes: VC395_1711
   KEGG R01092

30. UDP-glucose 4-epimerase, EC 5.1.3.2
   UDP-D-glucose(2-) ⇌ UDP-alpha-D-galactose  (intracellular)
   Genes: VC395_A0540 or MetaCyc_GI4W_2662_MONOMER or MetaCyc_GI4W_3574_MONOMER
   KEGG R00291

31. UDP-N-acetyl-D-glucosamine 2-epimerase, EC 3.2.1.-, 3.2.1.183, 5.1.3.14
   H2O + UDP-N-acetyl-alpha-D-glucosamine(2-) ⇌ H(+) + UDP + N-acetyl-alpha-D-mannosamine  (intracellular)
   Genes: VC395_0933 or MetaCyc_GI4W_536_MONOMER
   KEGG R00414

32. ATP:N-acyl-D-mannosamine 6-phosphotransferase, EC 2.7.1.59, 2.7.1.60
   H(+) + N-acetyl-D-mannosamine-6-phosphate + ADP ⇌ ATP + N-acetyl-alpha-D-mannosamine  (intracellular)
   Genes: VC395_1896 or MetaCyc_GI4W_1466_MONOMER
   KEGG R02705

33. D-Mannitol:NAD+ 2-oxidoreductase, EC 4.1.3.3
   pyruvate + N-acetyl-alpha-D-mannosamine ⇌ N-acetylneuraminate  (intracellular)
   Genes: VC395_1890
   KEGG R01811

34. UDP-N-acetyl-D-glucosamine 2-epimerase, EC 5.1.3.14
   UDP-N-acetyl-alpha-D-glucosamine(2-) ⇌ UDP-N-acetyl-alpha-D-mannosamine  (intracellular)
   Genes: VC395_0933 or MetaCyc_GI4W_536_MONOMER
   KEGG R00420

35. UDP-N-acetyl-D-mannosamine:NAD+ 1-oxidoreductase, EC 1.1.1.336
   H2O + 2 NAD(+) + UDP-N-acetyl-alpha-D-mannosamine ⇌ 3 H(+) + 2 NADH(2-) + UDP-N-acetyl-alpha-D-mannosaminouronate  (intracellular)
   Genes: VC395_0934
   KEGG R03317

36. UDP-glucose:NAD+ 6-oxidoreductase, EC 1.1.1.22
   H2O + UDP-D-glucose(2-) + 2 NAD(+) ⇌ 3 H(+) + 2 NADH(2-) + UDP-alpha-D-glucuronate(3-)  (intracellular)
   Genes: VC395_A0535 or MetaCyc_GI4W_3580_MONOMER
   KEGG R00286

37. UDP-N-acetylmuramate:NADP+ oxidoreductase, EC 1.1.1.158
   H(+) + NADH(2-) + UDP-N-acetyl-3-O-(1-carboxylatovinyl)-alpha-D-glucosamine ⇌ UDP-N-acetyl-alpha-D-muramate + NAD(+)  (intracellular)
   Genes: VC395_0361
   KEGG R03191

38. UDP-N-acetylmuramate:NADP+ oxidoreductase, EC 1.1.1.158
   H(+) + UDP-N-acetyl-3-O-(1-carboxylatovinyl)-alpha-D-glucosamine + NADPH ⇌ NADP(+) + UDP-N-acetyl-alpha-D-muramate  (intracellular)
   Genes: VC395_0361 or MetaCyc_GI4W_2731_MONOMER
   KEGG R03192

39. Phosphoenolpyruvate:UDP-N-acetyl-D-glucosamine 1-carboxyvinyl-transferase, EC 2.5.1.7
   UDP-N-acetyl-alpha-D-glucosamine(2-) + phosphoenolpyruvate ⇌ UDP-N-acetyl-3-O-(1-carboxylatovinyl)-alpha-D-glucosamine + phosphate  (intracellular)
   Genes: VC395_2628 or MetaCyc_GI4W_2156_MONOMER
   KEGG R00660

40. N-Acetyl-D-glucosamine 6-phosphate 2-epimerase, EC 5.1.3.9
   N-acetyl-D-glucosamine 6-phosphate ⇌ N-acetyl-D-mannosamine-6-phosphate  (intracellular)
   Genes: VC395_1895 or MetaCyc_GI4W_1465_MONOMER
   KEGG R02087

41. N-acetylmuramate 6-phosphate hydro-lyase (N-acetyl-D-glucosamine 6-phosphate forming), EC 4.2.1.126
   (R)-lactate + N-acetyl-D-glucosamine 6-phosphate ⇌ N-acetyl-beta-muramate 6-phosphate + H2O  (intracellular)
   Genes: VC395_0238 or VC395_0707 or MetaCyc_GI4W_328_MONOMER or MetaCyc_GI4W_2608_MONOMER
   KEGG R08555

Genes: VC395_0979, VC395_2128, VC395_0417, MetaCyc_GI4W_2788_MONOMER, VC395_2210, MetaCyc_GI4W_249_MONOMER, MetaCyc_GI4W_1764_MONOMER, VC395_0439, MetaCyc_GI4W_2808_MONOMER, VC395_A0535, MetaCyc_GI4W_3580_MONOMER, VC395_0299, VC395_A0656, VC395_0273, VC395_0298, VC395_1942, MetaCyc_GI4W_1509_MONOMER, MetaCyc_GI4W_2670_MONOMER, VC395_0274, VC395_A1064, MetaCyc_GI4W_3065_MONOMER, MetaCyc_GI4W_2645_MONOMER, VC395_0275, MetaCyc_GI4W_2646_MONOMER, MetaCyc_GI4W_2644_MONOMER, VC395_A0540, MetaCyc_GI4W_2662_MONOMER, MetaCyc_GI4W_3574_MONOMER, VC395_1712, MetaCyc_GI4W_1288_MONOMER, VC395_1711, VC395_0531, VC395_1628, VC395_A1048, MetaCyc_GI4W_157_MONOMER, VC395_1844, VC395_A0613, MetaCyc_GI4W_1418_MONOMER, MetaCyc_GI4W_3500_MONOMER, VC395_1650, VC395_0193, MetaCyc_GI4W_2567_MONOMER, VC395_0933, MetaCyc_GI4W_536_MONOMER, VC395_1896, MetaCyc_GI4W_1466_MONOMER, MetaCyc_GI4W_3081_MONOMER, VC395_1009, VC395_1897, MetaCyc_GI4W_610_MONOMER, MetaCyc_GI4W_1467_MONOMER, VC395_0656, MetaCyc_GI4W_277_MONOMER, VC395_0934, VC395_2628, MetaCyc_GI4W_2156_MONOMER, VC395_0361, MetaCyc_GI4W_2731_MONOMER, VC395_1895, MetaCyc_GI4W_1465_MONOMER, VC395_0239, VC395_0238, VC395_0707, MetaCyc_GI4W_328_MONOMER, MetaCyc_GI4W_2608_MONOMER, VC395_0630, VC395_0709, VC395_2333, MetaCyc_GI4W_251_MONOMER, MetaCyc_GI4W_330_MONOMER, MetaCyc_GI4W_1878_MONOMER, VC395_2067, VC395_A0024, VC395_A0612, VC395_1890, VC395_1010, MetaCyc_GI4W_252_MONOMER

Subsystem: Amino sugar and nucleotide sugar metabolism